model_Bpertussis_diamond_auto (BioSystemsUM/merlinv4_paper): Glycerophospholipid metabolism
Organism: an organism or community that the file does not name
19 reactions and 10 genes.

1. 2-Acyl-sn-glycero-3-phosphocholine + H2O <=> sn-Glycero-3-phosphocholine + Fatty acid, EC 3.1.1.5
   H2O + 2-Acyl-sn-glycero-3-phosphocholine <=> Fatty acid + sn-Glycero-3-phosphocholine  (inside)
   Genes: BP1733

2. Phosphatidylethanolamine + H2O <=> 1-Acyl-sn-glycero-3-phosphoethanolamine + Fatty acid, EC 3.1.1.4
   Phosphatidylethanolamine + H2O <=> Fatty acid + 1-Acyl-sn-glycero-3-phosphoethanolamine  (inside)
   Genes: BP0965

3. Phosphatidylcholine + H2O <=> 1-Acyl-sn-glycero-3-phosphocholine + Fatty acid, EC 3.1.1.4
   H2O + Phosphatidylcholine <=> Fatty acid + 1-Acyl-sn-glycero-3-phosphocholine  (inside)
   Genes: BP0965

4. 1-Acyl-sn-glycero-3-phosphocholine + H2O <=> sn-Glycero-3-phosphocholine + Fatty acid, EC 3.1.1.5
   H2O + 1-Acyl-sn-glycero-3-phosphocholine <=> Fatty acid + sn-Glycero-3-phosphocholine  (inside)
   Genes: BP1733

5. 1-Acyl-sn-glycero-3-phosphoethanolamine + H2O <=> Fatty acid + sn-Glycero-3-phosphoethanolamine, EC 3.1.1.5
   H2O + 1-Acyl-sn-glycero-3-phosphoethanolamine <=> Fatty acid + sn-Glycero-3-phosphoethanolamine  (inside)
   Genes: BP1733

6. 2-Acyl-sn-glycero-3-phosphoethanolamine + H2O <=> Fatty acid + sn-Glycero-3-phosphoethanolamine, EC 3.1.1.5
   H2O + 2-Acyl-sn-glycero-3-phosphoethanolamine <=> Fatty acid + sn-Glycero-3-phosphoethanolamine  (inside)
   Genes: BP1733

7. Acyl-CoA + 1-Acyl-sn-glycero-3-phosphocholine <=> CoA + Phosphatidylcholine, EC 2.3.1.23
   1-Acyl-sn-glycero-3-phosphocholine + Acyl-CoA <=> CoA + Phosphatidylcholine  (inside)
   Genes: BP0965

8. Phosphatidylcholine + H2O <=> 1,2-Diacyl-sn-glycerol + Choline phosphate, EC 3.1.4.3
   H2O + Phosphatidylcholine <=> Choline phosphate + 1,2-Diacyl-sn-glycerol  (inside)
   Genes: BP2337

9. Phosphatidylglycerol + H2O <=> 1,2-Diacyl-sn-glycerol + sn-Glycerol 3-phosphate, EC 3.1.4.3
   H2O + Phosphatidylglycerol <=> sn-Glycerol 3-phosphate + 1,2-Diacyl-sn-glycerol  (inside)
   Genes: BP2337

10. Acyl phosphate + sn-Glycerol 3-phosphate <=> 1-Acyl-sn-glycerol 3-phosphate + Orthophosphate, EC 2.3.1.275
   sn-Glycerol 3-phosphate + Acyl phosphate <=> 1-Acyl-sn-glycerol 3-phosphate + Orthophosphate  (inside)
   Genes: BP1718

11. Phosphatidate + CoA <=> 1-Acyl-sn-glycerol 3-phosphate + Acyl-CoA, EC 2.3.1.51
   Phosphatidate + CoA <=> 1-Acyl-sn-glycerol 3-phosphate + Acyl-CoA  (inside)
   Genes: BP0323

12. Phosphatidylethanolamine + CoA <=> 1-Acyl-sn-glycero-3-phosphoethanolamine + Acyl-CoA, EC 2.3.1.23
   Phosphatidylethanolamine + CoA <=> Acyl-CoA + 1-Acyl-sn-glycero-3-phosphoethanolamine  (inside)
   Genes: BP0965

13. sn-Glycerol 3-phosphate + FAD <=> Glycerone phosphate + FADH2, EC 1.1.5.3
   sn-Glycerol 3-phosphate + FAD <=> Glycerone phosphate + FADH2  (inside)
   Genes: BP2644

14. sn-Glycerol 3-phosphate + NADP+ <=> Glycerone phosphate + NADPH + H+, EC 1.1.1.94
   sn-Glycerol 3-phosphate + NADP+ <=> H+ + Glycerone phosphate + NADPH  (inside)
   Genes: BP0603

15. sn-Glycerol 3-phosphate + NAD+ <=> Glycerone phosphate + NADH + H+, EC 1.1.1.8, 1.1.1.94
   sn-Glycerol 3-phosphate + NAD+ <=> H+ + Glycerone phosphate + NADH  (inside)
   Genes: BP0603

16. CDP-diacylglycerol + sn-Glycerol 3-phosphate <=> CMP + Phosphatidylglycerophosphate, EC 2.7.8.5
   sn-Glycerol 3-phosphate + CDP-diacylglycerol <=> CMP + Phosphatidylglycerophosphate  (inside)
   Genes: BP2082

17. Phosphatidylethanolamine + H2O <=> 1,2-Diacyl-sn-glycerol + Ethanolamine phosphate, EC 3.1.4.3
   Phosphatidylethanolamine + H2O <=> 1,2-Diacyl-sn-glycerol + Ethanolamine phosphate  (inside)
   Genes: BP2337

18. CDP-diacylglycerol + L-Serine <=> CMP + Phosphatidylserine, EC 2.7.8.8
   L-Serine + CDP-diacylglycerol <=> CMP + Phosphatidylserine  (inside)
   Genes: BP0792

19. Phosphatidylserine <=> Phosphatidylethanolamine + CO2, EC 4.1.1.65
   Phosphatidylserine <=> Phosphatidylethanolamine + CO2  (inside)
   Genes: BP1294